One subsystem of 1338035.3 (emmamglass/Bacterial_Pathogens_GENRE_Database), a genome-scale metabolic model of Campylobacter jejuni 32488: 19 reactions and 22 genes.
The model file names no subsystems; reactions are grouped by the subsystem or pathway that their identifiers have in BiGG, VMH, KEGG or MetaCyc, so a group may be only a fragment of its pathway.
Identifiers like mmx:MmarC6_1451 are KEGG genes, often of other species, which seem to stand in for this genome's matching genes.

1. rxn07588, EC 2.1.1.-, 2.1.1.132
   S-Adenosyl-L-methionine + Cobalt-precorrin 6B <-> Cobalt-precorrin 7 + S-Adenosyl-homocysteine + H+  (cytosol)
   Genes: mmx:MmarC6_1451

2. S-Adenosyl-L-Methionine:Cobalt-Precorrin-5B (C1)-Methyltransferase, EC 2.1.1.195
   Cobalt-precorrin 5B + S-Adenosyl-L-methionine <-> Cobalt-precorrin 6 + S-Adenosyl-homocysteine + H+  (cytosol)
   Genes: pth:PTH_0951 or fpa:FPR_29210 or fpr:FP2_02770

3. Uroporphyrinogen Methyltransferase, EC 2.1.1.107
   2 S-Adenosyl-L-methionine + UroporphyrinogenIII <-> Precorrin 2 + 2 S-Adenosyl-homocysteine + H+  (cytosol)
   Genes: abae:CL176_08965

4. Anaerobic Cobalt Chelatase, EC 4.99.1.3
   Co2+ + Sirohydrochlorin <-> Cobalt-precorrin 2 + 2 H+  (cytosol)
   Genes: kal:KALB_1452

5. RXN-10642, EC 4.1.1.37
   UroporphyrinogenI + 4 H+ -> CoproporphyrinogenI + 4 CO2  (cytosol)
   Genes: cjs:CJS3_1288

6. Ferroxidase, Iron Ii:Oxygen Oxidoreductase, EC 1.16.3.1
   O2 + 4 H+ + 4 Fe2+ <-> 4 fe3 + 2 H2O  (cytosol)
   Genes: msd:MYSTI_00116 or saci:Sinac_7157

7. rxn11665
   Mg-Protoporphyrin IX 13-monomethyl ester + H2O + A <-> 13(1)-Hydroxy-Mg-protoporphyrin IX 13-monomethyl ester + AH2  (cytosol)
   Genes: azq:G3580_06515

8. rxn11666
   13(1)-Hydroxy-Mg-protoporphyrin IX 13-monomethyl ester + A <-> 13(1)-Oxo-Mg-protoporphyrin IX 13-monomethyl ester + AH2  (cytosol)
   Genes: azq:G3580_06515

9. rxn11667
   13(1)-Oxo-Mg-protoporphyrin IX 13-monomethyl ester + A <-> Divinylprotochlorophyllide + AH2  (cytosol)
   Genes: azq:G3580_06515

10. Glutamate--Trna Ligase, EC 6.1.1.17, 6.1.1.24
   L-Glutamate + tRNA-Glu + ATP <-> AMP + L-Glutamyl-tRNA-Glu + PPi + H+  (cytosol)
   Genes: cje:Cj0845c or cjz:M635_02135

11. L-Glutamate-Semialdehyde: Nadp+ Oxidoreductase(L-Glutamyl-Trna(Glu)-Forming), EC 1.2.1.70
   NADPH + H+ + L-Glutamyl-tRNA-Glu <-> L-Glutamate1-semialdehyde + NADP + tRNA-Glu  (cytosol)
   Genes: cjz:M635_07055

12. (S)-4-Amino-5-oxopentanoate 4,5-aminomutase, EC 5.4.3.8
   L-Glutamate1-semialdehyde <-> 5-Aminolevulinate  (cytosol)
   Genes: cje:Cj0853c

13. 5-Aminolevulinate hydro-lyase(adding 5-aminolevulinate and, EC 4.2.1.24
   2 5-Aminolevulinate -> 2 H2O + H+ + Porphobilinogen  (cytosol)
   Genes: cjr:CJE1075

14. (4-[2-carboxyethyl]-3-[carboxymethyl]pyrrol-2-yl)methyltransferase (hydrolysing), EC 2.5.1.61, 4.3.1.8
   4 Porphobilinogen + H2O -> 4 NH3 + Hydroxymethylbilane  (cytosol)
   Genes: cje:Cj0545

15. Hydroxymethylbilane hydro-lyase(cyclizing), EC 4.2.1.75
   Hydroxymethylbilane <-> UroporphyrinogenIII + H2O  (cytosol)
   Genes: cjn:ICDCCJ07001_1039

16. Uroporphyrinogen Iii Decarboxylase, EC 4.1.1.37
   4 H+ + UroporphyrinogenIII -> 4 CO2 + CoproporphyrinogenIII  (cytosol)
   Genes: cjs:CJS3_1288

17. Coproporphyrinogen-Iii:S-Adenosyl-L-Methionine Oxidoreductase(Decarboxylating), EC 1.3.98.3, 1.3.99.22
   2 S-Adenosyl-L-methionine + CoproporphyrinogenIII <-> 2 L-Methionine + ProtoporphyrinogenIX + 2 5'-Deoxyadenosine + 2 CO2  (cytosol)
   Genes: cjr:CJE1072 or ckl:CKL_0899 or ccoh:SAMEA4530647_0698 or ccf:YSQ_02505

18. Protoporphyrinogen-IX:oxygen oxidoreductase, EC 1.3.3.4
   3 O2 + 2 ProtoporphyrinogenIX <-> 6 H2O + 2 Protoporphyrin  (cytosol)

19. FCLT, EC 4.99.1.1
   Protoporphyrin + Fe2+ <-> Heme + 2 H+  (cytosol)
   Genes: cjs:CJS3_0496

Genes: cje:Cj0845c, cjz:M635_02135, cjs:CJS3_0496, cjr:CJE1072, ckl:CKL_0899, ccoh:SAMEA4530647_0698, ccf:YSQ_02505, cjz:M635_07055, mmx:MmarC6_1451, cjn:ICDCCJ07001_1039, cje:Cj0853c, pth:PTH_0951, fpa:FPR_29210, fpr:FP2_02770, kal:KALB_1452, cjs:CJS3_1288, abae:CL176_08965, cje:Cj0545, msd:MYSTI_00116, saci:Sinac_7157, cjr:CJE1075, azq:G3580_06515

Subsystem: Porphyrin and chlorophyll metabolism